One subsystem of Gut microbiome atlas model msp_1293, a genome-scale metabolic model of Clostridiales bacterium UBA643 (metagenomic species pangenome msp_1293): 3 reactions.
The model file names no subsystems; reactions are grouped by the subsystem or pathway that their identifiers have in BiGG, VMH, KEGG or MetaCyc, so a group may be only a fragment of its pathway.

1. Acetyl-CoA:orthophosphate acetyltransferase, EC 2.3.1.8
   Phosphate + Acetyl-CoA + H+ <=> CoA + Acetylphosphate  (cytosol)

2. ATP:acetate phosphotransferase, EC 2.7.2.1, 2.7.2.15
   ADP + Acetylphosphate => ATP + Acetate + H+  (cytosol)

3. rxn01758
   H2O + NAD + 3-Sulfinoalanine => NADH + H+ + L-Cysteate  (cytosol)

Subsystem: Taurine and hypotaurine metabolism